One subsystem of iECSE_1348 (pascalaldo/bigg_models_data), a genome-scale metabolic model of an organism or community that the file does not name: 332 reactions and 246 genes (part 2 of 2).

174. L-histidine reversible transport via proton symport (periplasm)
   H+ [periplasm] + L-Histidine [periplasm] ⇌ L-Histidine [cytosol] + H+ [cytosol]
   Genes: ECSE_0112

175. L-homoserineserine efflux via proton symport
   H+ [periplasm] + L-Homoserine [cytosol] → L-Homoserine [periplasm] + H+ [cytosol]
   Genes: ECSE_0869 or ECSE_4112

176. 3-(3-hydroxyphenyl)propionate transport via proton symport, reversible (periplasm)
   H+ [periplasm] + 3-(3-hydroxy-phenyl)propionate [periplasm] ⇌ 3-(3-hydroxy-phenyl)propionate [cytosol] + H+ [cytosol]
   Genes: ECSE_0378

177. Hypoxanthine transport (periplasm)
   Hypoxanthine [periplasm] ⇌ Hypoxanthine [cytosol]

178. L-isoleucine transport via ABC system (periplasm)
   H2O [cytosol] + ATP [cytosol] + L-Isoleucine [periplasm] → Phosphate [cytosol] + H+ [cytosol] + ADP [cytosol] + L-Isoleucine [cytosol]
   Genes: ECSE_3720 and ECSE_3721 and ECSE_3723 and ECSE_3728 and ECSE_3722

179. L-isoleucine reversible transport via proton symport (periplasm)
   H+ [periplasm] + L-Isoleucine [periplasm] ⇌ H+ [cytosol] + L-Isoleucine [cytosol]
   Genes: ECSE_0422

180. Indole transport via proton symport, reversible (periplasm)
   H+ [periplasm] + Indole [periplasm] ⇌ Indole [cytosol] + H+ [cytosol]
   Genes: ECSE_3447

181. Na+/myo-inositol symporter (periplasm)
   myo-Inositol [periplasm] + Sodium [periplasm] → Sodium [cytosol] + myo-Inositol [cytosol]
   Genes: ECSE_3965

182. inosine transport in via proton symport (periplasm)
   H+ [periplasm] + Inosine [periplasm] → Inosine [cytosol] + H+ [cytosol]
   Genes: ECSE_3233

183. inosine transport in via proton symport, reversible (periplasm)
   H+ [periplasm] + Inosine [periplasm] ⇌ Inosine [cytosol] + H+ [cytosol]
   Genes: ECSE_2696

184. isethionate transport via ABC system (periplasm)
   H2O [cytosol] + ATP [cytosol] + Isethionic acid [periplasm] → Phosphate [cytosol] + H+ [cytosol] + ADP [cytosol] + Isethionic acid [cytosol]
   Genes: (ECSE_0387 and ECSE_0388 and ECSE_0389) or (ECSE_0997 and ECSE_0994 and ECSE_0995)

185. KDO(2)-lipid IV A transport via ABC system (periplasm)
   H2O [cytosol] + ATP [cytosol] + KDO(2)-lipid IV(A) [cytosol] → Phosphate [cytosol] + H+ [cytosol] + ADP [cytosol] + KDO(2)-lipid IV(A) [periplasm]
   Genes: ECSE_0973

186. L-lactate reversible transport via proton symport (periplasm)
   H+ [periplasm] + L-Lactate [periplasm] ⇌ L-Lactate [cytosol] + H+ [cytosol]
   Genes: ECSE_3252

187. L-alanyl-D-glutamate transport in via proton symport (periplasm)
   H+ [periplasm] + L-alanine-D-glutamate [periplasm] → L-alanine-D-glutamate [cytosol] + H+ [cytosol]
   Genes: ECSE_1757 or ECSE_3761 or ECSE_4430 or ECSE_0768

188. L-alanyl-L-glutamate transport in via proton symport (periplasm)
   H+ [periplasm] + L-alanine-L-glutamate [periplasm] → L-alanine-L-glutamate [cytosol] + H+ [cytosol]
   Genes: ECSE_1757 or ECSE_3761 or ECSE_4430 or ECSE_0768

189. L-leucine transport via ABC system (periplasm)
   L-Leucine [periplasm] + ATP [cytosol] + H2O [cytosol] → Phosphate [cytosol] + H+ [cytosol] + ADP [cytosol] + L-Leucine [cytosol]
   Genes: (ECSE_3720 and ECSE_3721 and ECSE_3723 and ECSE_3728 and ECSE_3722) or (ECSE_3720 and ECSE_3721 and ECSE_3723 and ECSE_3724 and ECSE_3722)

190. L-leucine reversible transport via proton symport (periplasm)
   L-Leucine [periplasm] + H+ [periplasm] ⇌ H+ [cytosol] + L-Leucine [cytosol]
   Genes: ECSE_0422

191. Lipoate transport via proton symport (periplasm)
   Lipoate [periplasm] + H+ [periplasm] → Lipoate [cytosol] + H+ [cytosol]

192. L-Lyxose transport via proton symport (periplasm)
   H+ [periplasm] + L-Lyxose [periplasm] → L-Lyxose [cytosol] + H+ [cytosol]
   Genes: ECSE_4196

193. D-Malate transport via proton symport (2 H) (periplasm)
   2 H+ [periplasm] + D-Malate [periplasm] → D-Malate [cytosol] + 2 H+ [cytosol]
   Genes: ECSE_3797

194. maltohexaose transport via ABC system (periplasm)
   Maltohexaose [periplasm] + H2O [cytosol] + ATP [cytosol] → Phosphate [cytosol] + Maltohexaose [cytosol] + H+ [cytosol] + ADP [cytosol]
   Genes: ECSE_4325 and ECSE_4324 and ECSE_4323 and ECSE_4326

195. maltopentaose transport via ABC system (periplasm)
   H2O [cytosol] + ATP [cytosol] + Maltopentaose [periplasm] → Phosphate [cytosol] + ADP [cytosol] + Maltopentaose [cytosol] + H+ [cytosol]
   Genes: ECSE_4325 and ECSE_4324 and ECSE_4323 and ECSE_4326

196. Maltotriose transport via ABC system (periplasm), EC 3.6.3
   H2O [cytosol] + ATP [cytosol] + Maltotriose [periplasm] → Maltotriose [cytosol] + Phosphate [cytosol] + ADP [cytosol] + H+ [cytosol]
   Genes: ECSE_4325 and ECSE_4324 and ECSE_4323 and ECSE_4326

197. maltotetraose transport via ABC system (periplasm), EC 3.6.3
   Maltotetraose [periplasm] + H2O [cytosol] + ATP [cytosol] → Phosphate [cytosol] + H+ [cytosol] + ADP [cytosol] + Maltotetraose [cytosol]
   Genes: ECSE_4325 and ECSE_4324 and ECSE_4323 and ECSE_4326

198. maltose transport via ABC system (periplasm), EC 3.6.3.19
   H2O [cytosol] + ATP [cytosol] + Maltose [periplasm] → Maltose [cytosol] + Phosphate [cytosol] + H+ [cytosol] + ADP [cytosol]
   Genes: ECSE_4325 and ECSE_4324 and ECSE_4323 and ECSE_4326

199. maltose transport via PEP:Pyr PTS (periplasm)
   Maltose [periplasm] + Phosphoenolpyruvate [cytosol] → Maltose 6'-phosphate [cytosol] + Pyruvate [cytosol]
   Genes: ECSE_2708 and ECSE_1742 and ECSE_2706 and ECSE_2707

200. Mannose-6-phosphate transport via phosphate antiport (periplasm)
   2 Phosphate [cytosol] + D-Mannose 6-phosphate [periplasm] → D-Mannose 6-phosphate [cytosol] + 2 Phosphate [periplasm]
   Genes: ECSE_3950

201. 2-O-alpha-mannosyl-D-glycerate transport via PEP:Pyr PTS (periplasm)
   2(alpha-D-Mannosyl)-D-glycerate [periplasm] + Phosphoenolpyruvate [cytosol] → 2(alpha-D-Mannosyl-6-phosphate)-D-glycerate [cytosol] + Pyruvate [cytosol]
   Genes: ECSE_0790 and ECSE_2706 and ECSE_2707

202. D-mannose transport via PEP:Pyr PTS (periplasm)
   D-Mannose [periplasm] + Phosphoenolpyruvate [cytosol] → D-Mannose 6-phosphate [cytosol] + Pyruvate [cytosol]
   Genes: ECSE_1991 and ECSE_1992 and ECSE_1993 and ECSE_2706 and ECSE_2707

203. Methanol reversible transport via diffusion (periplasm)
   Methanol [periplasm] ⇌ Methanol [cytosol]
   Genes: none (spontaneous)

204. D-methionine transport via ABC system (periplasm)
   H2O [cytosol] + ATP [cytosol] + D-Methionine [periplasm] → Phosphate [cytosol] + D-Methionine [cytosol] + H+ [cytosol] + ADP [cytosol]
   Genes: ECSE_0200 and ECSE_0201 and ECSE_0199

205. L-methionine S-oxide transport via ABC system (periplasm)
   H2O [cytosol] + ATP [cytosol] + L-Methionine Sulfoxide [periplasm] → Phosphate [cytosol] + L-Methionine Sulfoxide [cytosol] + H+ [cytosol] + ADP [cytosol]

206. L-methionine R-oxide transport via ABC system (periplasm)
   H2O [cytosol] + ATP [cytosol] + L-methionine-R-sulfoxide [periplasm] → ADP [cytosol] + L-methionine-R-sulfoxide [cytosol] + Phosphate [cytosol] + H+ [cytosol]

207. L-methionine transport via ABC system (periplasm)
   H2O [cytosol] + ATP [cytosol] + L-Methionine [periplasm] → Phosphate [cytosol] + L-Methionine [cytosol] + H+ [cytosol] + ADP [cytosol]
   Genes: ECSE_0200 and ECSE_0201 and ECSE_0199

208. mannitol transport via PEP:Pyr PTS (periplasm)
   D-Mannitol [periplasm] + Phosphoenolpyruvate [cytosol] → D-Mannitol 1-phosphate [cytosol] + Pyruvate [cytosol]
   Genes: ECSE_3877 and ECSE_2706 and ECSE_2707

209. manganese (Mn+2) transport in via proton symport (periplasm)
   H+ [periplasm] + Mn2+ [periplasm] → H+ [cytosol] + Mn2+ [cytosol]
   Genes: ECSE_2688

210. methanesulfonate transport via ABC system (periplasm)
   H2O [cytosol] + ATP [cytosol] + methanesulfonate [periplasm] → methanesulfonate [cytosol] + Phosphate [cytosol] + H+ [cytosol] + ADP [cytosol]
   Genes: ECSE_0997 and ECSE_0994 and ECSE_0995

211. Nicotinic acid uptake (periplasm)
   Nicotinate [periplasm] → Nicotinate [cytosol]

212. NMN permease (periplasm)
   NMN [periplasm] → NMN [cytosol]
   Genes: ECSE_0804

213. NMN transport via NMN glycohydrolase (periplasm), EC 3.2.2.14
   NMN [periplasm] + H2O [cytosol] → Nicotinamide [cytosol] + alpha-D-Ribose 5-phosphate [cytosol] + H+ [cytosol]

214. Orotate transport via proton symport (2 H) (periplasm)
   2 H+ [periplasm] + Orotate [periplasm] → Orotate [cytosol] + 2 H+ [cytosol]
   Genes: ECSE_3797

215. phosphatidate transport via ABC system (n-C12:0, periplasm)
   H2O [cytosol] + 1,2-didodecanoyl-sn-glycerol 3-phosphate [cytosol] + ATP [cytosol] → 1,2-didodecanoyl-sn-glycerol 3-phosphate [periplasm] + Phosphate [cytosol] + H+ [cytosol] + ADP [cytosol]
   Genes: ECSE_0973

216. phosphatidate transport via ABC system (n-C14:0, periplasm)
   1,2-ditetradecanoyl-sn-glycerol 3-phosphate [cytosol] + H2O [cytosol] + ATP [cytosol] → 1,2-ditetradecanoyl-sn-glycerol 3-phosphate [periplasm] + Phosphate [cytosol] + H+ [cytosol] + ADP [cytosol]
   Genes: ECSE_0973

217. phosphatidate transport via ABC system (n-C14:1, periplasm)
   H2O [cytosol] + ATP [cytosol] + 1,2-ditetradec-7-enoyl-sn-glycerol 3-phosphate [cytosol] → Phosphate [cytosol] + 1,2-ditetradec-7-enoyl-sn-glycerol 3-phosphate [periplasm] + H+ [cytosol] + ADP [cytosol]
   Genes: ECSE_0973

218. phosphatidate transport via ABC system (n-C16:0, periplasm)
   H2O [cytosol] + ATP [cytosol] + 1,2-dihexadecanoyl-sn-glycerol 3-phosphate [cytosol] → Phosphate [cytosol] + H+ [cytosol] + 1,2-dihexadecanoyl-sn-glycerol 3-phosphate [periplasm] + ADP [cytosol]
   Genes: ECSE_0973

219. phosphatidate transport via ABC system (n-C16:1, periplasm)
   1,2-dihexadec-9-enoyl-sn-glycerol 3-phosphate [cytosol] + H2O [cytosol] + ATP [cytosol] → 1,2-dihexadec-9-enoyl-sn-glycerol 3-phosphate [periplasm] + Phosphate [cytosol] + H+ [cytosol] + ADP [cytosol]
   Genes: ECSE_0973

220. phosphatidate transport via ABC system (n-C18:0, periplasm)
   H2O [cytosol] + ATP [cytosol] + 1,2-dioctadecanoyl-sn-glycerol 3-phosphate [cytosol] → 1,2-dioctadecanoyl-sn-glycerol 3-phosphate [periplasm] + Phosphate [cytosol] + H+ [cytosol] + ADP [cytosol]
   Genes: ECSE_0973

221. phosphatidate transport via ABC system (n-C18:1, periplasm)
   H2O [cytosol] + ATP [cytosol] + 1,2-dioctadec-11-enoyl-sn-glycerol 3-phosphate [cytosol] → Phosphate [cytosol] + 1,2-dioctadec-11-enoyl-sn-glycerol 3-phosphate [periplasm] + H+ [cytosol] + ADP [cytosol]
   Genes: ECSE_0973

222. phenylacetaldehyde reversible transport via proton symport (periplasm)
   H+ [periplasm] + Phenylacetaldehyde [periplasm] ⇌ H+ [cytosol] + Phenylacetaldehyde [cytosol]

223. phosphatidylethanolamine transport via ABC system (n-C12:0, periplasm)
   H2O [cytosol] + ATP [cytosol] + phosphatidylethanolamine (didodecanoyl, n-C12:0) [cytosol] → phosphatidylethanolamine (didodecanoyl, n-C12:0) [periplasm] + Phosphate [cytosol] + H+ [cytosol] + ADP [cytosol]
   Genes: ECSE_0973

224. phosphatidylethanolamine transport via ABC system (n-C14:0, periplasm)
   H2O [cytosol] + ATP [cytosol] + phosphatidylethanolamine (ditetradecanoyl, n-C14:0) [cytosol] → phosphatidylethanolamine (ditetradecanoyl, n-C14:0) [periplasm] + Phosphate [cytosol] + H+ [cytosol] + ADP [cytosol]
   Genes: ECSE_0973

225. phosphatidylethanolamine transport via ABC system (n-C14:1, periplasm)
   H2O [cytosol] + ATP [cytosol] + phosphatidylethanolamine (ditetradec-7-enoyl, n-C14:1) [cytosol] → Phosphate [cytosol] + H+ [cytosol] + ADP [cytosol] + phosphatidylethanolamine (ditetradec-7-enoyl, n-C14:1) [periplasm]
   Genes: ECSE_0973

226. phosphatidylethanolamine transport via ABC system (n-C16:0, periplasm)
   H2O [cytosol] + ATP [cytosol] + phosphatidylethanolamine (dihexadecanoyl, n-C16:0) [cytosol] → phosphatidylethanolamine (dihexadecanoyl, n-C16:0) [periplasm] + Phosphate [cytosol] + H+ [cytosol] + ADP [cytosol]
   Genes: ECSE_0973

227. phosphatidylethanolamine transport via ABC system (n-C16:1, periplasm)
   H2O [cytosol] + ATP [cytosol] + phosphatidylethanolamine (dihexadec-9enoyl, n-C16:1) [cytosol] → Phosphate [cytosol] + H+ [cytosol] + phosphatidylethanolamine (dihexadec-9enoyl, n-C16:1) [periplasm] + ADP [cytosol]
   Genes: ECSE_0973

228. phosphatidylethanolamine transport via ABC system (n-C18:0, periplasm)
   H2O [cytosol] + ATP [cytosol] + phosphatidylethanolamine (dioctadecanoyl, n-C18:0) [cytosol] → Phosphate [cytosol] + H+ [cytosol] + phosphatidylethanolamine (dioctadecanoyl, n-C18:0) [periplasm] + ADP [cytosol]
   Genes: ECSE_0973

229. phosphatidylethanolamine transport via ABC system (n-C18:1, periplasm)
   phosphatidylethanolamine (dioctadec-11-enoyl, n-C18:1) [cytosol] + H2O [cytosol] + ATP [cytosol] → Phosphate [cytosol] + phosphatidylethanolamine (dioctadec-11-enoyl, n-C18:1) [periplasm] + H+ [cytosol] + ADP [cytosol]
   Genes: ECSE_0973

230. phosphatidylglycerol transport via ABC system (n-C12:0, periplasm)
   Phosphatidylglycerol (didodecanoyl, n-C12:0) [cytosol] + H2O [cytosol] + ATP [cytosol] → Phosphate [cytosol] + H+ [cytosol] + ADP [cytosol] + Phosphatidylglycerol (didodecanoyl, n-C12:0) [periplasm]
   Genes: ECSE_0973

231. phosphatidylglycerol transport via ABC system (n-C14:0, periplasm)
   H2O [cytosol] + ATP [cytosol] + Phosphatidylglycerol (ditetradecanoyl, n-C14:0) [cytosol] → Phosphate [cytosol] + Phosphatidylglycerol (ditetradecanoyl, n-C14:0) [periplasm] + ADP [cytosol] + H+ [cytosol]
   Genes: ECSE_0973

232. phosphatidylglycerol transport via ABC system (n-C14:1, periplasm)
   H2O [cytosol] + ATP [cytosol] + Phosphatidylglycerol (ditetradec-7-enoyl, n-C14:1) [cytosol] → Phosphate [cytosol] + Phosphatidylglycerol (ditetradec-7-enoyl, n-C14:1) [periplasm] + H+ [cytosol] + ADP [cytosol]
   Genes: ECSE_0973

233. phosphatidylglycerol transport via ABC system (n-C16:0, periplasm)
   Phosphatidylglycerol (dihexadecanoyl, n-C16:0) [cytosol] + H2O [cytosol] + ATP [cytosol] → ADP [cytosol] + Phosphate [cytosol] + Phosphatidylglycerol (dihexadecanoyl, n-C16:0) [periplasm] + H+ [cytosol]
   Genes: ECSE_0973

234. phosphatidylglycerol transport via ABC system (n-C16:1, periplasm)
   H2O [cytosol] + ATP [cytosol] + Phosphatidylglycerol (dihexadec-9-enoyl, n-C16:1) [cytosol] → Phosphatidylglycerol (dihexadec-9-enoyl, n-C16:1) [periplasm] + Phosphate [cytosol] + H+ [cytosol] + ADP [cytosol]
   Genes: ECSE_0973

235. phosphatidylglycerol transport via ABC system (n-C18:0, periplasm)
   H2O [cytosol] + ATP [cytosol] + Phosphatidylglycerol (dioctadecanoyl, n-C18:0) [cytosol] → Phosphate [cytosol] + Phosphatidylglycerol (dioctadecanoyl, n-C18:0) [periplasm] + H+ [cytosol] + ADP [cytosol]
   Genes: ECSE_0973

236. phosphatidylglycerol transport via ABC system (n-C18:1, periplasm)
   Phosphatidylglycerol (dioctadec-11-enoyl, n-C18:1) [cytosol] + H2O [cytosol] + ATP [cytosol] → Phosphatidylglycerol (dioctadec-11-enoyl, n-C18:1) [periplasm] + Phosphate [cytosol] + H+ [cytosol] + ADP [cytosol]
   Genes: ECSE_0973

237. phosphatidylglycerophosphate transport via ABC system (n-C12:0, periplasm)
   H2O [cytosol] + ATP [cytosol] + Phosphatidylglycerophosphate (didodecanoyl, n-C12:0) [cytosol] → Phosphatidylglycerophosphate (didodecanoyl, n-C12:0) [periplasm] + Phosphate [cytosol] + H+ [cytosol] + ADP [cytosol]
   Genes: ECSE_0973

238. phosphatidylglycerophosphate transport via ABC system (n-C14:0, periplasm)
   H2O [cytosol] + ATP [cytosol] + Phosphatidylglycerophosphate (ditetradecanoyl, n-C14:0) [cytosol] → Phosphate [cytosol] + ADP [cytosol] + Phosphatidylglycerophosphate (ditetradecanoyl, n-C14:0) [periplasm] + H+ [cytosol]
   Genes: ECSE_0973

239. phosphatidylglycerophosphate transport via ABC system (n-C14:1, periplasm)
   H2O [cytosol] + ATP [cytosol] + Phosphatidylglycerophosphate (ditetradec-7-enoyl, n-C14:1) [cytosol] → Phosphatidylglycerophosphate (ditetradec-7-enoyl, n-C14:1) [periplasm] + Phosphate [cytosol] + H+ [cytosol] + ADP [cytosol]
   Genes: ECSE_0973

240. phosphatidylglycerophosphate transport via ABC system (n-C16:0, periplasm)
   H2O [cytosol] + ATP [cytosol] + Phosphatidylglycerophosphate (dihexadecanoyl, n-C16:0) [cytosol] → Phosphate [cytosol] + H+ [cytosol] + ADP [cytosol] + Phosphatidylglycerophosphate (dihexadecanoyl, n-C16:0) [periplasm]
   Genes: ECSE_0973

241. phosphatidylglycerophosphate transport via ABC system (n-C16:1, periplasm)
   H2O [cytosol] + Phosphatidylglycerophosphate (dihexadec-9-enoyl, n-C16:1) [cytosol] + ATP [cytosol] → Phosphate [cytosol] + H+ [cytosol] + ADP [cytosol] + Phosphatidylglycerophosphate (dihexadec-9-enoyl, n-C16:1) [periplasm]
   Genes: ECSE_0973

242. phosphatidylglycerophosphate transport via ABC system (n-C18:0, periplasm)
   H2O [cytosol] + ATP [cytosol] + Phosphatidylglycerophosphate (dioctadecanoyl, n-C18:0) [cytosol] → Phosphate [cytosol] + H+ [cytosol] + ADP [cytosol] + Phosphatidylglycerophosphate (dioctadecanoyl, n-C18:0) [periplasm]
   Genes: ECSE_0973

243. phosphatidylglycerophosphate transport via ABC system (n-C18:1, periplasm)
   Phosphatidylglycerophosphate (dioctadec-11-enoyl, n-C18:1) [cytosol] + H2O [cytosol] + ATP [cytosol] → Phosphate [cytosol] + H+ [cytosol] + ADP [cytosol] + Phosphatidylglycerophosphate (dioctadec-11-enoyl, n-C18:1) [periplasm]
   Genes: ECSE_0973

244. protoheme transport via ABC system (periplasm), EC 3.6.3.41
   H2O [cytosol] + ATP [cytosol] + Protoheme [cytosol] → Phosphate [cytosol] + H+ [cytosol] + ADP [cytosol] + Protoheme [periplasm]
   Genes: ECSE_2469 and ECSE_2468 and ECSE_2467 and ECSE_2466 and ECSE_2465

245. L-phenylalanine reversible transport via proton symport (periplasm)
   H+ [periplasm] + L-Phenylalanine [periplasm] ⇌ L-Phenylalanine [cytosol] + H+ [cytosol]
   Genes: ECSE_1561 or ECSE_0112 or ECSE_0640

246. Pantothenate sodium symporter (periplasm)
   (R)-Pantothenate [periplasm] + Sodium [periplasm] → Sodium [cytosol] + (R)-Pantothenate [cytosol]
   Genes: ECSE_3539

247. propanal transport via channel (periplasm)
   Propanal [cytosol] ⇌ Propanal [periplasm]

248. Na+/Propionate symporter (periplasm)
   Propionate (n-C3:0) [periplasm] + Sodium [periplasm] → Sodium [cytosol] + Propionate (n-C3:0) [cytosol]
   Genes: ECSE_1078

249. 3-phenylpropionate transport via proton symport, reversible (periplasm)
   H+ [periplasm] + Phenylpropanoate [periplasm] ⇌ Phenylpropanoate [cytosol] + H+ [cytosol]
   Genes: ECSE_2823

250. L-Prolinylglycine (Pro-Gly) transport via ABC system (periplasm)
   H2O [cytosol] + ATP [cytosol] + L-Prolinylglycine [periplasm] → Phosphate [cytosol] + L-Prolinylglycine [cytosol] + ADP [cytosol] + H+ [cytosol]
   Genes: ECSE_3817 and ECSE_3816 and ECSE_3815 and ECSE_3814 and ECSE_3813

251. L-proline transport via ABC system (periplasm)
   L-Proline [periplasm] + H2O [cytosol] + ATP [cytosol] → Phosphate [cytosol] + L-Proline [cytosol] + H+ [cytosol] + ADP [cytosol]
   Genes: ECSE_2930 and ECSE_2931 and ECSE_2932

252. L-proline reversible transport via proton symport (periplasm)
   L-Proline [periplasm] + H+ [periplasm] ⇌ L-Proline [cytosol] + H+ [cytosol]
   Genes: ECSE_4409

253. Na+/Proline-L symporter (periplasm)
   L-Proline [periplasm] + Sodium [periplasm] → Sodium [cytosol] + L-Proline [cytosol]
   Genes: ECSE_1078

254. psicoselysine transport via proton symport (periplasm)
   H+ [periplasm] + psicoselysine [periplasm] → psicoselysine [cytosol] + H+ [cytosol]
   Genes: ECSE_3632

255. putrescine transport via ABC system (periplasm), EC 3.6.3.31
   H2O [cytosol] + ATP [cytosol] + Putrescine [periplasm] → Phosphate [cytosol] + Putrescine [cytosol] + H+ [cytosol] + ADP [cytosol]
   Genes: (ECSE_0912 and ECSE_0913 and ECSE_0914 and ECSE_0915) or (ECSE_1192 and ECSE_1191 and ECSE_1190 and ECSE_1189) or (ECSE_1522 and ECSE_1523 and ECSE_1524 and ECSE_1525)

256. putrescine/ornithine antiporter (periplasm)
   Ornithine [cytosol] + Putrescine [periplasm] ⇌ Ornithine [periplasm] + Putrescine [cytosol]
   Genes: ECSE_0751

257. arginine/ornithine antiporter (periplasm)
   Ornithine [cytosol] + L-Arginine [periplasm] ⇌ Ornithine [periplasm] + L-Arginine [cytosol]
   Genes: ECSE_1726

258. Arginine/agmatine antiport (periplasm)
   Agmatine [cytosol] + L-Arginine [periplasm] ⇌ L-Arginine [cytosol] + Agmatine [periplasm]
   Genes: ECSE_4413

259. L-arginine transport out via proton antiport (cytoplasm to periplasm)
   H+ [periplasm] + L-Arginine [cytosol] → L-Arginine [periplasm] + H+ [cytosol]
   Genes: ECSE_3185

260. L-arginine transport via ABC system (periplasm), EC 3.6.3.21
   H2O [cytosol] + ATP [cytosol] + L-Arginine [periplasm] → Phosphate [cytosol] + H+ [cytosol] + ADP [cytosol] + L-Arginine [cytosol]
   Genes: (ECSE_2619 and ECSE_2616 and ECSE_2615 and ECSE_2617) or (ECSE_0921 and ECSE_0918 and ECSE_0919 and ECSE_0922 and ECSE_0920)

261. ornithine transport via ABC system (periplasm), EC 3.6.3.21
   Ornithine [periplasm] + H2O [cytosol] + ATP [cytosol] → Ornithine [cytosol] + Phosphate [cytosol] + ADP [cytosol] + H+ [cytosol]
   Genes: ECSE_2619 and ECSE_2616 and ECSE_2615 and ECSE_2617

262. putrescine transport in via proton symport
   H+ [periplasm] + Putrescine [periplasm] → Putrescine [cytosol] + H+ [cytosol]
   Genes: ECSE_1348 or ECSE_0751

263. pyridoxamine import
   Pyridoxamine [periplasm] → Pyridoxamine [cytosol]

264. pyridoxine import
   Pyridoxine [periplasm] → Pyridoxine [cytosol]

265. pyridoxal import
   Pyridoxal [periplasm] → Pyridoxal [cytosol]

266. Quinate transport (periplasm)
   Quinate [periplasm] ⇌ Quinate [cytosol]

267. D-ribose transport via ABC system (periplasm), EC 3.6.3.17
   H2O [cytosol] + ATP [cytosol] + D-Ribose [periplasm] → Phosphate [cytosol] + H+ [cytosol] + D-Ribose [cytosol] + ADP [cytosol]
   Genes: (ECSE_4536 and ECSE_4533 and ECSE_4534 and ECSE_4535) or (ECSE_4039 and ECSE_4041 and ECSE_4040 and ECSE_4038) or (ECSE_4385 and ECSE_4386 and ECSE_4384)

268. L-rhamnose transport via proton symport (periplasm)
   H+ [periplasm] + L-Rhamnose [periplasm] → L-Rhamnose [cytosol] + H+ [cytosol]
   Genes: ECSE_4196

269. D-sorbitol transport via PEP:Pyr PTS (periplasm)
   D-Sorbitol [periplasm] + Phosphoenolpyruvate [cytosol] → D-Sorbitol 6-phosphate [cytosol] + Pyruvate [cytosol]
   Genes: ECSE_2706 and ECSE_2707 and ECSE_2950 and ECSE_2952 and ECSE_2951

270. L-serine reversible transport via proton symport (periplasm)
   L-Serine [periplasm] + H+ [periplasm] ⇌ L-Serine [cytosol] + H+ [cytosol]
   Genes: ECSE_3056 or ECSE_3400

271. L-serine via sodium symport (periplasm)
   Sodium [periplasm] + L-Serine [periplasm] → L-Serine [cytosol] + Sodium [cytosol]
   Genes: ECSE_3370

272. shikimate transport in via proton symport (periplasm)
   H+ [periplasm] + Shikimate [periplasm] → Shikimate [cytosol] + H+ [cytosol]
   Genes: ECSE_2267

273. sucrose transport via PEP:Pyr  (periplasm)
   Phosphoenolpyruvate [cytosol] + Sucrose [periplasm] → Sucrose 6-phosphate [cytosol] + Pyruvate [cytosol]
   Genes: ECSE_2708 and ECSE_2719 and ECSE_2706 and ECSE_2707

274. sulfoacetate transport via ABC system (periplasm)
   sulfoacetate [periplasm] + H2O [cytosol] + ATP [cytosol] → sulfoacetate [cytosol] + Phosphate [cytosol] + H+ [cytosol] + ADP [cytosol]
   Genes: ECSE_0997 and ECSE_0994 and ECSE_0995

275. D-tartrate transport via proton symport (3 H) (periplasm)
   3 H+ [periplasm] + D-tartrate [periplasm] → D-tartrate [cytosol] + 3 H+ [cytosol]
   Genes: ECSE_4421

276. taurine transport via ABC system (periplasm), EC 3.6.3.36
   H2O [cytosol] + ATP [cytosol] + Taurine [periplasm] → Phosphate [cytosol] + H+ [cytosol] + Taurine [cytosol] + ADP [cytosol]
   Genes: ECSE_0387 and ECSE_0388 and ECSE_0389

277. thiol:disulfide reductase (DsbC)
   fused thiol:disulfide interchange protein (reduced) [cytosol] + protein disulfide isomerase II (oxidized) [periplasm] → fused thiol:disulfide interchange protein (oxidized) [cytosol] + protein disulfide isomerase II (reduced) [periplasm]
   Genes: ECSE_3156 and ECSE_4435

278. thiol:disulfide reductase (DsbG)
   fused thiol:disulfide interchange protein (reduced) [cytosol] + periplasmic disulfide isomerase/thiol-disulphide oxidase (oxidized) [periplasm] → periplasmic disulfide isomerase/thiol-disulphide oxidase (reduced) [periplasm] + fused thiol:disulfide interchange protein (oxidized) [cytosol]
   Genes: ECSE_4435 and ECSE_0672

279. thymidine transport in via proton symport (periplasm)
   H+ [periplasm] + Thymidine [periplasm] → H+ [cytosol] + Thymidine [cytosol]
   Genes: ECSE_2689 or ECSE_3233

280. thymidine transport in via proton symport, reversible (periplasm)
   H+ [periplasm] + Thymidine [periplasm] ⇌ H+ [cytosol] + Thymidine [cytosol]
   Genes: ECSE_2696

281. thiamine transport via ABC system (periplasm)
   H2O [cytosol] + ATP [cytosol] + Thiamin [periplasm] → Phosphate [cytosol] + H+ [cytosol] + Thiamin [cytosol] + ADP [cytosol]
   Genes: ECSE_0068 and ECSE_0067 and ECSE_0066

282. thymine transport out via proton antiport (periplasm)
   Thymine [cytosol] + H+ [periplasm] → Thymine [periplasm] + H+ [cytosol]

283. trehalose transport via PEP:Pyr PTS (periplasm), EC 2.7.1.69
   Trehalose [periplasm] + Phosphoenolpyruvate [cytosol] → alpha,alpha'-Trehalose 6-phosphate [cytosol] + Pyruvate [cytosol]
   Genes: ECSE_2708 and ECSE_2706 and ECSE_2707 and ECSE_4545

284. L-tryptophan reversible transport via proton symport (periplasm)
   H+ [periplasm] + L-Tryptophan [periplasm] ⇌ L-Tryptophan [cytosol] + H+ [cytosol]
   Genes: ECSE_3447 or ECSE_3995 or ECSE_1561 or ECSE_0112

285. L-tyrosine reversible transport via proton symport (periplasm)
   H+ [periplasm] + L-Tyrosine [periplasm] ⇌ H+ [cytosol] + L-Tyrosine [cytosol]
   Genes: ECSE_1561 or ECSE_2140 or ECSE_0112 or ECSE_0640

286. uracil transport in via proton symport (periplasm)
   H+ [periplasm] + Uracil [periplasm] → Uracil [cytosol] + H+ [cytosol]
   Genes: ECSE_2783

287. uracil transport in via proton symport, reversible (periplasm)
   H+ [periplasm] + Uracil [periplasm] ⇌ Uracil [cytosol] + H+ [cytosol]
   Genes: ECSE_1068

288. Urea transport via facilitate diffusion (periplasm)
   Urea [periplasm] ⇌ Urea [cytosol]
   Genes: ECSE_4216

289. uridine transport in via proton symport (periplasm)
   Uridine [periplasm] + H+ [periplasm] → Uridine [cytosol] + H+ [cytosol]
   Genes: ECSE_2689 or ECSE_3233

290. uridine transport in via proton symport, reversible (periplasm)
   Uridine [periplasm] + H+ [periplasm] ⇌ Uridine [cytosol] + H+ [cytosol]
   Genes: ECSE_2696

291. L-valine transport via ABC system (periplasm)
   ATP [cytosol] + H2O [cytosol] + L-Valine [periplasm] → L-Valine [cytosol] + Phosphate [cytosol] + H+ [cytosol] + ADP [cytosol]
   Genes: ECSE_3720 and ECSE_3721 and ECSE_3723 and ECSE_3728 and ECSE_3722

292. L-valine reversible transport via proton symport (periplasm)
   H+ [periplasm] + L-Valine [periplasm] ⇌ L-Valine [cytosol] + H+ [cytosol]
   Genes: ECSE_0422 or (ECSE_2936 and ECSE_2935)

293. xanthine transport in via proton symport (periplasm)
   H+ [periplasm] + Xanthine [periplasm] → Xanthine [cytosol] + H+ [cytosol]
   Genes: ECSE_3937 or ECSE_3146

294. xanthine reversible transport (periplasm)
   Xanthine [periplasm] ⇌ Xanthine [cytosol]

295. Xanthosine transport via proton symport (periplasm)
   H+ [periplasm] + Xanthosine [periplasm] ⇌ Xanthosine [cytosol] + H+ [cytosol]
   Genes: ECSE_2696

296. L-xylulose transport in via proton symport (periplasm)
   H+ [periplasm] + L-Xylulose [periplasm] → L-Xylulose [cytosol] + H+ [cytosol]
   Genes: ECSE_3853 and ECSE_3854 and ECSE_3855

297. D-xylose transport via ABC system (periplasm)
   H2O [cytosol] + ATP [cytosol] + D-Xylose [periplasm] → Phosphate [cytosol] + D-Xylose [cytosol] + H+ [cytosol] + ADP [cytosol]
   Genes: ECSE_3841 and ECSE_3842 and ECSE_3843

298. D-xylose transport in via proton symport (periplasm)
   H+ [periplasm] + D-Xylose [periplasm] → D-Xylose [cytosol] + H+ [cytosol]
   Genes: ECSE_4322

299. hexanoate transport via proton symport, reversible (periplasm)
   H+ [periplasm] + Hexanoate (n-C6:0) [periplasm] ⇌ Hexanoate (n-C6:0) [cytosol] + H+ [cytosol]

300. 4-hydroxy-L-threonine transport
   H+ [periplasm] + 4-Hydroxy-L-threonine [periplasm] ⇌ 4-Hydroxy-L-threonine [cytosol] + H+ [cytosol]
   Genes: ECSE_3400

301. 1-deoxy-d-xyluose transport
   1-deoxy-D-xylulose [periplasm] + H+ [periplasm] → 1-deoxy-D-xylulose [cytosol] + H+ [cytosol]

302. N-Acetyl-D-galactosamine transport via PEP:Pyr PTS  (periplasm)
   N-Acetyl-D-galactosamine [periplasm] + Phosphoenolpyruvate [cytosol] → N Acetyl D galactosamine 6 phosphate [cytosol] + Pyruvate [cytosol]
   Genes: ECSE_3417 and ECSE_3418 and ECSE_3419 and ECSE_3420 and ECSE_3421

303. L-arabinose transport via ABC system (periplasm), EC 3.6.3.17
   H2O [cytosol] + ATP [cytosol] + L-Arabinose [periplasm] → ADP [cytosol] + Phosphate [cytosol] + H+ [cytosol] + L-Arabinose [cytosol]
   Genes: ECSE_2133 and ECSE_2132 and ECSE_2131

304. L-arabinose transport via proton symport (periplasm)
   H+ [periplasm] + L-Arabinose [periplasm] ⇌ L-Arabinose [cytosol] + H+ [cytosol]
   Genes: ECSE_3098

305. L-arabinose transport via proton antiport (periplasm)
   H+ [periplasm] + L-Arabinose [cytosol] → H+ [cytosol] + L-Arabinose [periplasm]
   Genes: ECSE_1618

306. Lysine/Cadaverine antiporter (periplasm)
   H+ [periplasm] + L-Lysine [periplasm] + 1,5-Diaminopentane [cytosol] → 1,5-Diaminopentane [periplasm] + H+ [cytosol] + L-Lysine [cytosol]
   Genes: ECSE_4432

307. L-lysine transport out via proton antiport (cytoplasm to periplasm)
   H+ [periplasm] + L-Lysine [cytosol] → L-Lysine [periplasm] + H+ [cytosol]
   Genes: ECSE_3185

308. L-lysine transport via ABC system (periplasm), EC 3.6.3.21
   H2O [cytosol] + ATP [cytosol] + L-Lysine [periplasm] → Phosphate [cytosol] + H+ [cytosol] + ADP [cytosol] + L-Lysine [cytosol]
   Genes: ECSE_2619 and ECSE_2616 and ECSE_2615 and ECSE_2617

309. L-lysine transport in via proton symport (periplasm)
   H+ [periplasm] + L-Lysine [periplasm] → H+ [cytosol] + L-Lysine [cytosol]
   Genes: ECSE_2424

310. D-carnitine transport via ABC system (periplasm)
   H2O [cytosol] + ATP [cytosol] + D-Carnitine [periplasm] → D-Carnitine [cytosol] + Phosphate [cytosol] + H+ [cytosol] + ADP [cytosol]
   Genes: ECSE_2930 and ECSE_2931 and ECSE_2932

311. D-carnitine outward transport (H+ antiport)
   H+ [periplasm] + D-Carnitine [periplasm] ⇌ D-Carnitine [cytosol] + H+ [cytosol]
   Genes: ECSE_4409

312. L-carnitine/D-carnitine antiporter (periplasm)
   D-Carnitine [cytosol] + L-Carnitine [periplasm] → D-Carnitine [periplasm] + L-Carnitine [cytosol]
   Genes: ECSE_0041

313. L-cysteine export via ABC system (cytoplasm to periplasm), EC 3.6.3.21
   H2O [cytosol] + ATP [cytosol] + L-Cysteine [cytosol] → L-Cysteine [periplasm] + Phosphate [cytosol] + H+ [cytosol] + ADP [cytosol]
   Genes: ECSE_0944 and ECSE_0945

314. L-cysteine uptake via ABC system (periplasm), EC 3.6.3.21
   L-Cysteine [periplasm] + H2O [cytosol] + ATP [cytosol] → Phosphate [cytosol] + L-Cysteine [cytosol] + H+ [cytosol] + ADP [cytosol]

315. L-cysteine export via facilitated transport
   L-Cysteine [cytosol] → L-Cysteine [periplasm]
   Genes: ECSE_2867 or ECSE_1629

316. formate transport via proton symport (uptake only, periplasm)
   H+ [periplasm] + Formate [periplasm] → Formate [cytosol] + H+ [cytosol]
   Genes: ECSE_0963 or ECSE_2777

317. formate transport via diffusion (cytoplasm to periplasm)
   Formate [cytosol] → Formate [periplasm]
   Genes: ECSE_0963 or ECSE_2777

318. glutathione export via ABC system (cytoplasm to periplasm)
   H2O [cytosol] + ATP [cytosol] + Reduced glutathione [cytosol] → Phosphate [cytosol] + Reduced glutathione [periplasm] + H+ [cytosol] + ADP [cytosol]
   Genes: ECSE_0944 and ECSE_0945

319. Reduced glutathione via ABC system (periplasm)
   H2O [cytosol] + ATP [cytosol] + Reduced glutathione [periplasm] → Phosphate [cytosol] + Reduced glutathione [cytosol] + H+ [cytosol] + ADP [cytosol]
   Genes: ECSE_0887 and ECSE_0888 and ECSE_0889 and ECSE_0890

320. Lactose transport via proton aniport (periplasm)
   H+ [periplasm] + Lactose [cytosol] → Lactose [periplasm] + H+ [cytosol]
   Genes: ECSE_2439 or ECSE_0070 or ECSE_1618

321. Lactose transport via proton symport (periplasm)
   H+ [periplasm] + Lactose [periplasm] ⇌ H+ [cytosol] + Lactose [cytosol]
   Genes: ECSE_0368

322. melibiose transport in via symport (periplasm)
   H+ [periplasm] + Melibiose [periplasm] → H+ [cytosol] + Melibiose [cytosol]
   Genes: ECSE_4418

323. melibiose transport in via antiport (periplasm)
   H+ [periplasm] + Melibiose [cytosol] → Melibiose [periplasm] + H+ [cytosol]
   Genes: ECSE_1618

324. spermidine transport via ABC system (periplasm), EC 3.6.3.31
   H2O [cytosol] + ATP [cytosol] + Spermidine [periplasm] → Phosphate [cytosol] + Spermidine [cytosol] + H+ [cytosol] + ADP [cytosol]
   Genes: (ECSE_1192 and ECSE_1191 and ECSE_1190 and ECSE_1189) or (ECSE_1522 and ECSE_1523 and ECSE_1524 and ECSE_1525)

325. spermidine transport out via proton antiport (periplasm)
   H+ [periplasm] + Spermidine [cytosol] → H+ [cytosol] + Spermidine [periplasm]
   Genes: ECSE_1720 and ECSE_1721

326. L-threonine transport via ABC system (periplasm)
   L-Threonine [periplasm] + H2O [cytosol] + ATP [cytosol] → Phosphate [cytosol] + L-Threonine [cytosol] + ADP [cytosol] + H+ [cytosol]
   Genes: ECSE_3720 and ECSE_3721 and ECSE_3723 and ECSE_3728 and ECSE_3722

327. L-threonine efflux transport via proton antiport (periplasm)
   H+ [periplasm] + L-Threonine [cytosol] → L-Threonine [periplasm] + H+ [cytosol]
   Genes: ECSE_0869 or ECSE_4111

328. L-threonine reversible transport via proton symport (periplasm)
   L-Threonine [periplasm] + H+ [periplasm] ⇌ L-Threonine [cytosol] + H+ [cytosol]
   Genes: ECSE_3400

329. L-threonine  via sodium symport (periplasm)
   L-Threonine [periplasm] + Sodium [periplasm] → Sodium [cytosol] + L-Threonine [cytosol]
   Genes: ECSE_3370

330. D-arabinose transport via proton symport (periplasm)
   H+ [periplasm] + D-Arabinose [periplasm] ⇌ D-Arabinose [cytosol] + H+ [cytosol]
   Genes: ECSE_3098

331. D-arabinose transport via proton antiport (periplasm)
   D-Arabinose [cytosol] + H+ [periplasm] → D-Arabinose [periplasm] + H+ [cytosol]
   Genes: ECSE_1618

332. D-arabinose transport via ABC system (periplasm)
   H2O [cytosol] + ATP [cytosol] + D-Arabinose [periplasm] → D-Arabinose [cytosol] + Phosphate [cytosol] + H+ [cytosol] + ADP [cytosol]
   Genes: ECSE_2133 and ECSE_2132 and ECSE_2131

Subsystem: Transport, Inner Membrane